One subsystem of Lactobacillus reuteri strain 111l (Tjmoutinho/Lactobacillus), a genome-scale metabolic model of Limosilactobacillus reuteri: 5 reactions and 4 genes.
The model file names no subsystems; reactions are grouped by the subsystem or pathway that their identifiers have in BiGG, VMH, KEGG or MetaCyc, so a group may be only a fragment of its pathway.

1. 2-phenylacetamide amidohydrolase, EC 3.5.1.4
   H2O + H+ + 2-Phenylacetamide ⇌ NH3 + PACT  (cytosol)
   Genes: 1598_._331_._peg_._1078

2. acetaldehyde:NAD+ oxidoreductase (CoA-acetylating), EC 1.2.1.10
   NAD + CoA + Acetaldehyde ⇌ NADH + Acetyl-CoA + H+  (cytosol)
   Genes: 1598_._331_._peg_._1053

3. 2-Hydroxy-6-oxonona-2,4-diene-1,9-dioate succinylhydrolase, EC 3.7.1.-, 3.7.1.14
   H2O + 2-Hydroxy-6-oxonona-2,4-diene-1,9-dioate → Succinate + H+ + Oxopent-4-enoate  (cytosol)
   Genes: 1598_._331_._peg_._340

4. 2-hydroxy-6-ketononotrienedioate hydrolase, EC 3.7.1.-, 3.7.1.14
   H2O + 2-Hydroxy-6-ketononatrienedioate → H+ + Fumarate + Oxopent-4-enoate  (cytosol)
   Genes: 1598_._331_._peg_._340

5. (S)-3-hydroxyacyl-CoA:NAD+ oxidoreductase, EC 1.1.1.157, 1.1.1.35
   NAD + 4 H+ + (3S)-3-Hydroxyadipyl-CoA ⇌ NADH + 3-Oxoadipyl-CoA  (cytosol)
   Genes: 1598_._331_._peg_._2080 or 1598_._331_._peg_._2080

Subsystem: Phenylalanine metabolism